1252_or_mb1_mdr_rdr_dp_mb2_lib_bz_fix (JorgeAEP/JorgeEspejel_MasterThesis): Other Amino Acid Metabolism
Organism: an organism or community that the file does not name
3 reactions and 3 genes.
The model file names no subsystems; reactions are grouped by the subsystem or pathway that their identifiers have in BiGG, VMH, KEGG or MetaCyc, so a group may be only a fragment of its pathway.

1. 4 acetamidobutyrate deacetylase, EC 3.5.1.63
   4 Acetamidobutanoate + H2O -> 4-Aminobutanoate + Acetate  (cytosol)

2. Choline dehydrogenase, EC 1.1.1.1
   Choline + NAD+ -> Betaine aldehyde + H+ + NADH  (cytosol)
   Genes: JKJOLH_03928

3. G glutamyltransferase, EC 2.3.2.2
   L-Alanine + Reduced glutathione -> Cys Gly + 5 L Glutamyl L alanine  (cytosol)
   Genes: JKJOLH_01872 and JKJOLH_02488